Histidine metabolism in Blautia hansenii
Subsystem of 1322.0 (lanl/friendlyNets), a genome-scale metabolic model of Blautia hansenii. It holds 7 reactions and 8 genes.
The model file names no subsystems; reactions are grouped by the subsystem or pathway that their identifiers have in BiGG, VMH, KEGG or MetaCyc, so a group may be only a fragment of its pathway.

- L-Histidine -> Urocanate + NH3 in the cytosol. L-histidine ammonia-lyase (urocanate-forming) (EC 4.3.1.3), encoded by WP_156342386.1 or WP_270387875.1.
- H+ + 4-Imidazolone-5-propanoate <-> H2O + Urocanate in the cytosol. 4,5-Dihydro-4-oxo-5-imidazolepropanoate hydro-lyase (EC 4.2.1.49), encoded by WP_003019601.1.
- L-histidinol-phosphate + H2O -> L-Histidinol + Phosphate in the cytosol. L-Histidinol-phosphate phosphohydrolase (EC 3.1.3.15), encoded by WP_270386673.1.
- 4-Imidazolone-5-propanoate + H2O + H+ -> N-Formimino-L-glutamate in the cytosol. 4-imidazolone-5-propanoate amidohydrolase (EC 3.5.2.7), encoded by WP_003019603.1.
- L-Glutamate + 5-Formiminotetrahydrofolate <-> Tetrahydrofolate + N-Formimino-L-glutamate in the cytosol. 5-Formiminotetrahydrofolate:L-glutamate N-formiminotransferase (EC 2.1.2.5), encoded by WP_003019606.1 or WP_003019606.1.
- Imidazole acetaldehyde + H2O + NAD -> 4-Imidazoleacetate + NADH + 2 H+ in the cytosol. Imidazole acetaldehyde:NAD+ oxidoreductase (EC 1.2.1.3), encoded by WP_270386525.1.
- Formamide + L-Glutamate -> H2O + N-Formimino-L-glutamate in the cytosol. N-Formimino-L-glutamate formiminohydrolase (EC 3.5.3.8), encoded by WP_009247213.1.

Genes: WP_156342386.1, WP_270387875.1, WP_270386673.1, WP_003019603.1, WP_270386525.1, WP_009247213.1, WP_003019601.1, WP_003019606.1